ethanol degradation I in Faecalibacterium taiwanense
Subsystem of faecalibacterium_taiwanense (brovolia/bacmodel), a genome-scale metabolic model of Faecalibacterium taiwanense. It holds 20 reactions and 3 genes.

1. Ethanol:NAD+ oxidoreductase, EC 1.1.1.1
   NAD + Ethanol <=> H+ + NADH + Acetaldehyde  (cytosol)
   Genes: scaffold1_size448814_174 or scaffold4_size319973_185
   KEGG R00754; MetaNetX MNXR95725

2. acetaldehyde:NAD+ oxidoreductase (CoA-acetylating), EC 1.2.1.10
   NAD + CoA + Acetaldehyde <=> H+ + NADH + Acetyl-CoA  (cytosol)
   Genes: scaffold4_size319973_190
   KEGG R00228; MetaNetX MNXR95210

3. Glycerol:NAD+ oxidoreductase, EC 1.1.1.1
   NAD + Glycerol <=> H+ + NADH + D-Glyceraldehyde  (cytosol)
   Genes: scaffold1_size448814_174 or scaffold4_size319973_185
   KEGG R01036; MetaNetX MNXR95709

4. butanal:NAD+ oxidoreductase (CoA-acylating), EC 1.2.1.10
   NAD + CoA + Butanal <=> H+ + NADH + Butyryl-CoA  (cytosol)
   Genes: scaffold4_size319973_190
   KEGG R01172; MetaNetX MNXR96320

5. Retinol:NAD+ oxidoreductase, EC 1.1.1.1
   NAD + Retinol <=> H+ + NADH + Retinal  (cytosol)
   Genes: scaffold1_size448814_174 or scaffold4_size319973_185
   KEGG R02124; MetaNetX MNXR103439

6. (R)-Mevalonate:NAD+ oxidoreductase, EC 1.1.1.1
   NADH + Mevaldate => NAD + Mevalonic acid  (cytosol)
   Genes: scaffold1_size448814_174 or scaffold4_size319973_185
   KEGG R02246; MetaNetX MNXR107403

7. Propane-1,3-diol:NAD+ 1-oxidoreductase, EC 1.1.1.1
   H+ + NADH + Propanal <=> NAD + Optal  (cytosol)
   Genes: scaffold1_size448814_174 or scaffold4_size319973_185
   KEGG R02377; MetaNetX MNXR95727

8. Phenylethylalcohol:NAD+ oxidoreductase, EC 1.1.1.1
   NAD + 2-phenylethanol <=> H+ + NADH + alpha-Tolualdehyde  (cytosol)
   Genes: scaffold1_size448814_174 or scaffold4_size319973_185
   KEGG R02611; MetaNetX MNXR95722

9. 4-Hydroxyphenylethanol:NAD+ oxidoreductase, EC 1.1.1.1
   NAD + Tyrosol <=> H+ + NADH + 4-Hydroxyphenylacetaldehyde  (cytosol)
   Genes: scaffold1_size448814_174 or scaffold4_size319973_185
   KEGG R04304; MetaNetX MNXR108795

10. rxn03282, EC 1.1.1.1
   NAD + 5beta-Cholestane-3alpha,7alpha,26-triol <=> H+ + NADH + 3alpha,7alpha-Dihydroxy-5beta-cholestan-26-al  (cytosol)
   Genes: scaffold1_size448814_174 or scaffold4_size319973_185
   KEGG R04805; MetaNetX MNXR109129

11. 3,4-Dihydroxyphenylethyleneglycol:NAD+ oxidoreductase, EC 1.1.1.1
   NAD + 3,4-Dihydroxyphenylethyleneglycol <=> H+ + NADH + 3,4-Dihydroxymandelaldehyde  (cytosol)
   Genes: scaffold1_size448814_174 or scaffold4_size319973_185
   KEGG R04880; MetaNetX MNXR94833

12. 3-Methylbutanol:NAD(P) oxidoreductase, EC 1.1.1.1
   NAD + Isoamyl alcohol <=> H+ + NADH + 3-Methylbutanal  (cytosol)
   Genes: scaffold1_size448814_174 or scaffold4_size319973_185
   MetaNetX MNXR95720

13. 1-hydroxymethylnaphthalene:NAD+ oxidoreductase, EC 1.1.1.1
   NAD + 1-Naphthalenemethanol <=> H+ + NADH + 1-Naphthaldehyde  (cytosol)
   Genes: scaffold1_size448814_174 or scaffold4_size319973_185
   KEGG R06917; MetaNetX MNXR110642

14. (2-naphthyl)methanol:NAD+ oxidoreductase, EC 1.1.1.1
   NAD + (2-Naphthyl)methanol <=> H+ + NADH + 2-Naphthaldehyde  (cytosol)
   Genes: scaffold1_size448814_174 or scaffold4_size319973_185
   KEGG R06927; MetaNetX MNXR110652

15. Trichloroethanol:NAD+ oxidoreductase, EC 1.1.1.1
   H+ + NADH + Chloral hydrate => H2O + NAD + Trichloroethanol  (cytosol)
   Genes: scaffold1_size448814_174 or scaffold4_size319973_185
   KEGG R07105; MetaNetX MNXR110813

16. alcophosphamide:NAD+ oxidoreductase, EC 1.1.1.1
   H+ + NADH + Aldophosphamide <=> NAD + Alcophosphamide  (cytosol)
   Genes: scaffold1_size448814_174 or scaffold4_size319973_185
   KEGG R08281; MetaNetX MNXR111836

17. 2-phenyl-1,3-propanediol monocarbamate:NAD+ oxidoreductase, EC 1.1.1.1
   NAD + 2-Phenyl-1,3-propanediol monocarbamate <=> H+ + NADH + 3-Carbamoyl-2-phenylpropionaldehyde  (cytosol)
   Genes: scaffold1_size448814_174 or scaffold4_size319973_185
   KEGG R08306; MetaNetX MNXR111858

18. 4-hydroxy-5-phenyltetrahydro-1,3-oxazin-2-one:NAD+ oxidoreductase, EC 1.1.1.1
   NAD + 4-Hydroxy-5-phenyltetrahydro-1,3-oxazin-2-one <=> H+ + NADH + 5-Phenyl-1,3-oxazinane-2,4-dione  (cytosol)
   Genes: scaffold1_size448814_174 or scaffold4_size319973_185
   KEGG R08310; MetaNetX MNXR111862

19. trans-3-Chloro-2-propene-1-ol:NAD+ oxidoreductase, EC 1.1.1.1
   NAD + trans-3-Chloro-2-propene-1-ol <=> H+ + NADH + 3-Chloroallyl aldehyde  (cytosol)
   Genes: scaffold1_size448814_174 or scaffold4_size319973_185
   KEGG R05233; MetaNetX MNXR109409

20. cis-3-Chloro-2-propene-1-ol:NAD+ oxidoreductase, EC 1.1.1.1
   NAD + cis-3-Chloro-2-propene-1-ol <=> H+ + NADH + cis-3-Chloroallyl aldehyde  (cytosol)
   Genes: scaffold1_size448814_174 or scaffold4_size319973_185
   KEGG R05234; MetaNetX MNXR109410

Genes: scaffold4_size319973_190, scaffold1_size448814_174, scaffold4_size319973_185